One subsystem of B_vulgatus_HM_720 (behzadk/ParaGEM), a genome-scale metabolic model of an organism or community that the file does not name: 3 reactions and 2 genes.
The model file names no subsystems; reactions are grouped by the subsystem or pathway that their identifiers have in BiGG, VMH, KEGG or MetaCyc, so a group may be only a fragment of its pathway.

reaction | equation | compartment | EC | gene rule | PMID
Fatty acid  CoA ligase  hexadecanoate | ATP + Coenzyme A + Hexadecanoate (n-C16:0) → AMP + Palmitoyl-CoA (n-C16:0CoA) + Diphosphate | cytosol | 6.2.1.3 | EIY80507_1 or EIY83178_1 | -
Fatty acid  CoA ligase  hexadecenoate | ATP + Coenzyme A + Hexadecenoate (n-C16:1) → AMP + Hexadecenoyl-CoA (n-C16:1CoA) + Diphosphate | cytosol | - | EIY83178_1 | -
Fatty acid  CoA ligase  octadecenoate | ATP + Coenzyme A + Octadecenoate (n-C18:1) → AMP + Octadecenoyl-CoA (n-C18:1CoA) + Diphosphate | cytosol | - | EIY83178_1 | -

Subsystem: Fatty acid activation